Vitamin B2 metabolism in Enterococcus faecium 2006 70 121
Subsystem of AGORA2 Enterococcus faecium 2006 70 121, a genome-scale metabolic model of Enterococcus faecium 2006 70 121, version 2.01. It holds 11 reactions and 9 genes.

1. 3,4-Dihydroxy-2-butanone-4-phosphate synthase (DB4PS), EC 4.1.99.12
   D-ribulose 5-phosphate(2-) → 3,4-dihydroxy-2-butanone 4-phosphate + Formate + H+  (cytosol)
   Genes: 1157417.3.2481_6.peg
   MetaNetX MNXR26412

2. riboflavin synthase (RBFSa), EC 2.5.1.9
   4-(1-D-Ribitylamino)-5-aminouracil + 3,4-dihydroxy-2-butanone 4-phosphate → 6,7-Dimethyl-8-(1-D-ribityl)lumazine + 2 H2O + phosphate  (cytosol)
   Genes: 1157417.3.2480_8.peg
   MetaNetX MNXR82301

3. riboflavin synthase (RBFSb), EC 2.5.1.9
   2 6,7-Dimethyl-8-(1-D-ribityl)lumazine → 4-(1-D-Ribitylamino)-5-aminouracil + Riboflavin  (cytosol)
   Genes: 1157417.3.2482_10.peg
   MetaNetX MNXR84099

4. Riboflavin Kinase (RBFK), EC 2.7.1.26
   ATP + Riboflavin → ADP + FMN + H+  (cytosol)
   Genes: 1157417.3.518_17_19.peg
   KEGG R00549; MetaNetX MNXR103429

5. FMN Adenylyltransferase (FMNAT), EC 2.7.7.2
   ATP + FMN + H+ → FAD + Diphosphate  (cytosol)
   Genes: 1157417.3.518_17_19.peg
   Rhea 17240; KEGG R00161; MetaNetX MNXR95501

6. diaminohydroxyphosphoribosylaminopryrimidine deaminase (25drapp) (DHPPDA2), EC 3.5.4.26
   2,5-Diamino-6-(ribosylamino)-4-(3H)-pyrimidinone 5-phosphate + H2O + H+ → 5-Amino-6-(5-phosphoribosylamino)uracil + Ammonium  (cytosol)
   Genes: 1157417.3.2483_2_5.peg

7. 5-amino-6-(5-phosphoribosylamino)uracil reductase (APRAUR), EC 1.1.1.193
   5-Amino-6-(5-phosphoribosylamino)uracil + H+ + NADPH → 5-Amino-6-(5-phosphoribitylamino)uracil + NADP+  (cytosol)
   Genes: 1157417.3.2483_2_5.peg
   MetaNetX MNXR745

8. Ferroxidase (FERO), EC 1.16.3.1
   4 Fe2+ + 4 H+ + O2 → 4 Fe3+ + 2 H2O  (cytosol)
   Genes: SE1_RS14960
   MetaNetX MNXR2250

9. GTP cyclohydrolase II (GTPCII), EC 3.5.4.25
   GTP + 3 H2O → 2,5-Diamino-6-hydroxy-4-(5-phosphoribosylamino)-pyrimidine + Formate + 2 H+ + Diphosphate  (cytosol)
   Genes: 1157417.3.2481_6.peg
   MetaNetX MNXR2835

10. diaminohydroxyphosphoribosylaminopyrimidine deaminase (DHPPDA), EC 3.5.4.26
   2,5-Diamino-6-hydroxy-4-(5-phosphoribosylamino)-pyrimidine + H2O + H+ → 5-Amino-6-(5-phosphoribosylamino)uracil + Ammonium  (cytosol)
   Genes: SE1_RS16520 and SE1_RS16520
   MetaNetX MNXR82287

11. GTP diphosphokinase (GTPDPK), EC 2.7.6.5
   ATP + GTP → AMP + Guanosine 3-diphosphate 5-triphosphate + H+  (cytosol)
   Genes: SE1_RS17015 or SE1_RS12605
   MetaNetX MNXR69192